One subsystem of AGORA2 Helicobacter pylori N6, a genome-scale metabolic model of Helicobacter pylori N6, version 2.01: 6 reactions and 12 genes.
Reactions are grouped by the subsystem they have in other AGORA2 strains.

1. Acetyl-CoA:carbon-dioxide ligase (ADP-forming), EC 6.4.1.2
   Acetyl-CoA + Carboxybiotin-carboxyl-carrier protein → Holocarboxylase (biotin covalent bound to Lys residue of apoC) + Malonyl-CoA  (cytoplasm)
   Genes: HPN6_RS02065 and HPN6_RS01390

2. Acyl-CoA hydrolase
   Acyl coenzyme A + Water ⇌ R total + Coenzyme A + 2 proton  (cytoplasm)
   Genes: HPN6_RS03635

3. (R)-Acetoin racemase
   (R)-Acetoin ⇌ (S)-Acetoin  (cytoplasm)
   Genes: HPN6_RS05235 or WP_000861398.1

4. (S)-alpha-hydroxyglutarate dehydrogenase
   Nicotinamide adenine dinucleotide + (S)-2-Hydroxyglutarate ⇌ 2-Oxoglutarate + proton + Nicotinamide adenine dinucleotide - reduced  (cytoplasm)
   Genes: WP_000285070.1 or HPN6_RS04375

5. alcohol dehydrogenase (glycerol), EC 1.1.1.1
   D-Glyceraldehyde + proton + Nicotinamide adenine dinucleotide - reduced ⇌ Glycerol + Nicotinamide adenine dinucleotide  (cytoplasm)
   Genes: HPN6_RS03885

6. Pyruvate-flavodoxin oxidoreductase (EC 1.2.7.-), EC 1.2.7.1
   Acetyl-CoA + Carbon dioxide + Reduced ferredoxin ⇌ Coenzyme A + Oxidized ferredoxin + proton + Pyruvate  (cytoplasm)
   Genes: HPN6_RS04230 or HPN6_RS04215 or HPN6_RS04220 or HPN6_RS04225

Subsystem: Pyruvate metabolism